One subsystem of Path2Models BMID000000142577, a genome-scale metabolic model of Listeria monocytogenes SLCC2540: 29 reactions and 24 genes.
The model assigns no subsystems; reactions are grouped by the KEGG pathway of their KEGG reaction, so a group may be only a fragment of its pathway. Arrows are two-way because the pipeline did not curate directions.

1. ATP:L-aspartate 4-phosphotransferase, EC 2.7.2.4
   ATP + L-aspartate(1-) <=> 4-phosphonato-L-aspartic acid(2-) + ADP  (intracellular)
   Genes: LMOSLCC2540_1215 or LMOSLCC2540_1515 or LMOSLCC2540_2409

2. L-Aspartate-4-semialdehyde:NADP+ oxidoreductase (phosphorylating), EC 1.2.1.11
   H(+) + 4-phosphonato-L-aspartic acid(2-) + NADPH <=> L-aspartate 4-semialdehyde + NADP(+) + phosphate  (intracellular)
   Genes: LMOSLCC2540_1516

3. L-Homoserine:NAD+ oxidoreductase, EC 1.1.1.3
   H(+) + NADH(2-) + L-aspartate 4-semialdehyde <=> L-homoserine zwitterion + NAD(+)  (intracellular)
   Genes: LMOSLCC2540_2580

4. L-homoserine:NADP+ oxidoreductase, EC 1.1.1.3
   H(+) + L-aspartate 4-semialdehyde + NADPH <=> L-homoserine zwitterion + NADP(+)  (intracellular)
   Genes: LMOSLCC2540_2580

5. Acetyl-CoA:L-homoserine O-acetyltransferase, EC 2.3.1.31
   CoA + O-acetyl-L-homoserine zwitterion <=> acetyl-CoA(4-) + L-homoserine zwitterion  (intracellular)
   Genes: LMOSLCC2540_0599

6. acetyl-CoA:L-serine O-acetyltransferase, EC 2.3.1.30
   CoA + O-acetyl-L-serine zwitterion <=> acetyl-CoA(4-) + L-serine  (intracellular)
   Genes: LMOSLCC2540_0244

7. L-Serine hydro-lyase, EC 4.3.1.17
   2-aminoacrylic acid + H2O <=> L-serine  (intracellular)
   Genes: LMOSLCC2540_1894 or LMOSLCC2540_1895

8. 3-Mercaptolactate:NAD+ oxidoreductase, EC 1.1.1.27
   H(+) + NADH(2-) + 3-mercaptopyruvate <=> NAD(+) + 3-Mercaptolactate  (intracellular)
   Genes: LMOSLCC2540_0213 or LMOSLCC2540_1613 or LMOSLCC2540_1750

9. Methylthioadenosine methylthioribohydrolase, EC 3.2.2.16, 3.2.2.9
   adenine + 5-S-methyl-5-thio-alpha-D-ribofuranose <=> 5'-S-methyl-5'-thioadenosine + H2O  (intracellular)
   Genes: LMOSLCC2540_1573

10. L-cystathionine L-homocysteine-lyase (deaminating; pyruvate-forming), EC 4.4.1.8
   H2O + L-cystathionine dizwitterion <=> homocysteine zwitterion + NH4(+) + pyruvate  (intracellular)
   Genes: LMOSLCC2540_1762 or LMOSLCC2540_2405

11. 5-Methyltetrahydropteroyltri-L-glutamate:L-homocysteine S-methyltransferase, EC 2.1.1.14
   homocysteine zwitterion + 5-methyltetrahydropteroyltri-L-glutamate(4-) <=> tetrahydropteroyltri-L-glutamate(4-) + L-methionine zwitterion  (intracellular)
   Genes: LMOSLCC2540_1764 or LMOSLCC2540_1761

12. R07396, EC 2.6.1.2, 2.6.1.42, 2.6.1.5, 2.6.1.57, 2.6.1.6, 2.6.1.73
   4-methylthio-2-oxobutanoate + L-glutamate <=> 2-oxoglutarate + L-methionine zwitterion  (intracellular)
   Genes: LMOSLCC2540_0300

13. L-cysteate:2-oxoglutarate aminotransferase, EC 2.6.1.1
   2-oxoglutarate + L-cysteate(1-) <=> 3-sulfonatopyruvate(2-) + L-glutamate  (intracellular)
   Genes: LMOSLCC2540_1978

14. 3-sulfino-L-alanine:2-oxoglutarate aminotransferase, EC 2.6.1.-, 2.6.1.1
   2-oxoglutarate + 3-sulfino-L-alanine <=> 3-sulfinyl-pyruvate + L-glutamate  (intracellular)
   Genes: LMOSLCC2540_1978

15. L-Cysteine:2-oxoglutarate aminotransferase, EC 2.6.1.1, 2.6.1.3
   2-oxoglutarate + L-cysteine zwitterion <=> 3-mercaptopyruvate + L-glutamate  (intracellular)
   Genes: LMOSLCC2540_1978

16. L-cysteine:2-oxoglutarate aminotransferase, EC 2.6.1.1
   2-oxoglutarate + L-cysteine zwitterion <=> 3-mercaptopyruvate + glutamate(1-)  (intracellular)
   Genes: LMOSLCC2540_1978

17. ATP:L-methionine S-adenosyltransferase, EC 2.5.1.6
   H2O + ATP + L-methionine zwitterion <=> diphosphate(3-) + S-adenosyl-L-methionine + phosphate  (intracellular)
   Genes: LMOSLCC2540_1747

18. S-Adenosyl-L-methionine:DNA (cytosine-5-)-methyltransferase, EC 2.1.1.37
   H(+) + a DNA 5-methylcytosine + S-adenosyl-L-homocysteine <=> DNA-Cytosines + S-adenosyl-L-methionine  (intracellular)
   Genes: LMOSLCC2540_1096

19. S-Adenosyl-L-methionine:L-homocysteine S-methyltransferase, EC 2.1.1.-, 2.1.1.10
   H(+) + S-adenosyl-L-homocysteine + L-methionine zwitterion <=> homocysteine zwitterion + S-adenosyl-L-methionine  (intracellular)
   Genes: LMOSLCC2540_1761 or LMOSLCC2540_1764

20. S-(5-deoxy-D-ribos-5-yl)-L-homocysteine homocysteine-lyase [(4S)-4,5-dihydroxypentan-2,3-dione-forming], EC 4.4.1.21
   homocysteine zwitterion + (S)-4,5-dihydroxypentane-2,3-dione <=> S-(5-deoxy-D-ribos-5-yl)-L-homocysteine zwitterion  (intracellular)
   Genes: LMOSLCC2540_1339

21. S-Adenosyl-L-homocysteine homocysteinylribohydrolase, EC 3.2.2.9
   adenine + S-(5-deoxy-D-ribos-5-yl)-L-homocysteine zwitterion <=> S-adenosyl-L-homocysteine + H2O  (intracellular)
   Genes: LMOSLCC2540_1573

22. O-acetyl-L-homoserine:hydrogen sulfide S-(3-amino-3-carboxypropyl)transferase, EC 2.5.1.49, 4.2.99.10, 4.2.99.8
   O-acetyl-L-homoserine zwitterion + hydrogen sulfide <=> homocysteine zwitterion + acetate  (intracellular)
   Genes: LMOSLCC2540_0600

23. O3-acetyl-L-serine:hydrogen-sulfide 2-amino-2-carboxyethyltransferase, EC 2.5.1.47, 2.5.1.49, 2.5.1.65, 4.2.99.8
   acetate + L-cysteine zwitterion <=> O-acetyl-L-serine zwitterion + hydrogen sulfide  (intracellular)
   Genes: LMOSLCC2540_0226

24. L-Cysteine hydrogen-sulfide-lyase (deaminating; pyruvate-forming), EC 4.1.99.1, 4.4.1.1, 4.4.1.8
   H2O + L-cysteine zwitterion <=> H(+) + NH4(+) + pyruvate + hydrogen sulfide  (intracellular)
   Genes: LMOSLCC2540_1762 or LMOSLCC2540_2405

25. L-Cystine L-Cysteine-lyase (deaminating), EC 4.4.1.1, 4.4.1.8
   H2O + L-cystine zwitterion <=> NH4(+) + pyruvate + 3-disulfanyl-L-alanine zwitterion  (intracellular)
   Genes: LMOSLCC2540_1762 or LMOSLCC2540_2405

26. L-Methionine:oxygen oxidoreductase (deaminating), EC 1.4.3.2
   H2O + dioxygen + L-methionine zwitterion <=> NH4(+) + hydrogen peroxide + 4-methylthio-2-oxobutanoate  (intracellular)
   Genes: LMOSLCC2540_0300

27. O-acetyl-L-homoserine acetate-lyase (L-homocysteine forming), EC 2.5.1.49
   H(+) + thioredoxin + trioxidosulfanidosulfate(1-) + O-acetyl-L-homoserine zwitterion <=> homocysteine zwitterion + thioredoxin disulfide + acetate + HSO(3)(-)  (intracellular)
   Genes: LMOSLCC2540_0600

28. 5-Methyltetrahydrofolate:L-homocysteine S-methyltransferase, EC 2.1.1.13, 2.1.1.14
   L-methionine zwitterion + (6S)-5,6,7,8-tetrahydrofolate <=> homocysteine zwitterion + 5-methyltetrahydrofolate(2-)  (intracellular)
   Genes: LMOSLCC2540_1761 or LMOSLCC2540_1764

29. Trimethylaminoacetate:L-homosysteine S-methyltransferase, EC 2.1.1.5
   homocysteine zwitterion + betaine <=> N,N-dimethylglycine zwitterion + L-methionine zwitterion  (intracellular)
   Genes: LMOSLCC2540_1761 or LMOSLCC2540_1764

Subsystem: Cysteine and methionine metabolism